One subsystem of AGORA2 Streptococcus mutans NLML8, a genome-scale metabolic model of Streptococcus mutans NLML8, version 2.01: 18 reactions and 20 genes.

1. 5aizc decarboxylase, EC 4.1.1.21
   5-amino-1-(5-phospho-D-ribosyl)imidazole-4-carboxylate + H+ → 5-amino-1-(5-phospho-D-ribosyl)imidazole + CO2  (cytosol)
   Genes: (SMU88_RS08685 and SMU88_RS08680) or SMU88_RS08680 or SMU88_RS08685

2. 5-Hydroxyisourate amidohydrolase
   5-Hydroxyisourate + H2O ⇌ 5-Hydroxy-2-oxo-4-ureido-2,5-dihydro-1H-imidazole-5-carboxylate + H+  (cytosol)
   Genes: WP_002300196.1 or SMU88_RS09285

3. 2-oxo-4-hydroxy-4-carboxy-5-ureidoimidazoline decarboxylase, EC 4.1.1.97
   5-Hydroxy-2-oxo-4-ureido-2,5-dihydro-1H-imidazole-5-carboxylate + H+ → Allantoin + CO2  (cytosol)
   Genes: WP_002301272.1

4. Adenosine Deaminase, EC 3.5.4.4
   Adenosine + H2O + H+ → Inosine + Ammonium  (cytosol)
   Genes: WP_002267283.1 or SMU88_RS04505

5. Purine-Nucleoside Phosphorylase (Inosine), EC 2.4.2.1, 2.4.2.15
   Inosine + phosphate ⇌ Hypoxanthine + alpha-D-Ribose 1-phosphate  (cytosol)
   Genes: (SMU88_RS06570 or SMU88_RS0109395 or SMU88_RS06560) or (WP_002264102.1 or WP_002265569.1)

6. Purine-Nucleoside Phosphorylase (Deoxyinosine), EC 2.4.2.1, 2.4.2.4
   Deoxyinosine + phosphate ⇌ 2-Deoxy-D-ribose 1-phosphate + Hypoxanthine  (cytosol)
   Genes: (SMU88_RS06570 or SMU88_RS0109395 or SMU88_RS06560) or (WP_002265569.1 or WP_002264102.1)

7. Purine-Nucleoside Phosphorylase (Deoxyadenosine), EC 2.4.2.1
   2-deoxyadenosine + phosphate ⇌ 2-Deoxy-D-ribose 1-phosphate + Adenine  (cytosol)
   Genes: (SMU88_RS0109395 or SMU88_RS06560 or SMU88_RS06570) or (WP_002264102.1 or WP_002265569.1)

8. Purine-Nucleoside Phosphorylase (Deoxyguanosine), EC 2.4.2.1, 2.4.2.4
   Deoxyguanosine + phosphate ⇌ 2-Deoxy-D-ribose 1-phosphate + Guanine  (cytosol)
   Genes: (SMU88_RS06570 or SMU88_RS06560 or SMU88_RS0109395) or (WP_002265569.1 or WP_002264102.1)

9. Guanine Deaminase, EC 3.5.4.3
   Guanine + H2O + H+ → Ammonium + Xanthine  (cytosol)
   Genes: WP_002267283.1 or SMU88_RS04505

10. Xanthine hydrolysis
   H2O + Xanthine ⇌ 5-Ureido-4-imidazole carboxylate + H+  (cytosol)
   Genes: SMU88_RS09305

11. 5-Ureido-4-imidazole carboxylate hydrolase
   5-Ureido-4-imidazole carboxylate + H2O + 2 H+ ⇌ 4-Amino-5-imidazolecarboxylic acid + CO2 + Ammonium  (cytosol)
   Genes: SMU88_RS01470 or WP_002268459.1

12. Xanthine phosphoribosyltransferase, reversible, EC 2.4.2.22, 2.4.2.8
   Diphosphate + Xanthosine 5-phosphate ⇌ 5-Phospho-alpha-D-ribose 1-diphosphate + Xanthine  (cytosol)
   Genes: SMU88_RS00340 or hpt

13. Purine-Nucleoside Phosphorylase (Guanosine), EC 2.4.2.1, 2.4.2.15
   Guanosine + phosphate ⇌ Guanine + alpha-D-Ribose 1-phosphate  (cytosol)
   Genes: (SMU88_RS06570 or SMU88_RS06560 or SMU88_RS0109395) or (WP_002265569.1 or WP_002264102.1)

14. Purine nucleoside:orthophosphate ribosyltransferase
   Nebularine + phosphate ⇌ Purine + alpha-D-Ribose 1-phosphate  (cytosol)
   Genes: WP_002264102.1 or WP_002265569.1

15. Urate-3-ribonucleoside:orthophosphate D-ribosyltransferase
   phosphate + Urate-3-ribonucleoside ⇌ alpha-D-Ribose 1-phosphate + Urate  (cytosol)
   Genes: SMU88_RS07305 or WP_002300360.1

16. N-Formiminoglycine hydroxylase
   N-Formimidoylglycine ⇌ 4-Imidazolone + H2O + H+  (cytosol)
   Genes: SMU88_RS09305

17. 5-Nucleotidase (IMP), EC 3.1.3.5, 3.1.3.99
   H2O + IMP → Inosine + phosphate  (cytosol)
   Genes: SMU88_RS09280

18. Ureidoglycine aminohydrolase, EC 3.5.3.26
   H2O + Ureidoglycine ⇌ Ammonium + (-)-Ureidoglycolate  (cytosol)
   Genes: WP_002268459.1 or SMU88_RS01470

Subsystem: Purine catabolism